Thioalkalivibrio_SEED_model (Leosair/MetNet): Valine, leucine and isoleucine biosynthesis
Organism: an organism or community that the file does not name
7 reactions and 8 genes.
The model file names no subsystems; reactions are grouped by the subsystem or pathway that their identifiers have in BiGG, VMH, KEGG or MetaCyc, so a group may be only a fragment of its pathway.

1. acetyl CoA 3 methyl 2 oxobutanoate C acetyltransferase thioester hydrolysing carboxymethyl forming (rxn00902_c0), EC 2.3.3.13, 4.1.3.12
   H2O + Acetyl-CoA + 3-Methyl-2-oxobutanoate -> CoA + H+ + 2-Isopropylmalate  (cytosol_0)
   Genes: fig.6666666.1085954.peg.3719

2. 2-Isopropylmalate hydro-lyase (rxn02789_c0), EC 4.2.1.33
   2-Isopropylmalate <-> H2O + 2-Isopropylmaleate  (cytosol_0)
   Genes: (fig.6666666.1085954.peg.3064 or fig.6666666.1085954.peg.1568) or (fig.6666666.1085954.peg.1567 or fig.6666666.1085954.peg.3063) or ((fig.6666666.1085954.peg.3064 or fig.6666666.1085954.peg.1568) and (fig.6666666.1085954.peg.1567 or fig.6666666.1085954.peg.3063))

3. 3-Isopropylmalate hydro-lyase (rxn02811_c0), EC 4.2.1.33
   3-Isopropylmalate <-> H2O + 2-Isopropylmaleate  (cytosol_0)
   Genes: (fig.6666666.1085954.peg.1568 or fig.6666666.1085954.peg.3064) or (fig.6666666.1085954.peg.1567 or fig.6666666.1085954.peg.3063) or ((fig.6666666.1085954.peg.3063 or fig.6666666.1085954.peg.1567) and (fig.6666666.1085954.peg.3064 or fig.6666666.1085954.peg.1568))

4. 3-Isopropylmalate:NAD+ oxidoreductase (rxn03062_c0), EC 1.1.1.85
   NAD + 3-Isopropylmalate <-> NADH + H+ + 2-isopropyl-3-oxosuccinate  (cytosol_0)
   Genes: fig.6666666.1085954.peg.3066 or fig.6666666.1085954.peg.3066

5. 2-Oxo-4-methyl-3-carboxypentanoate decarboxylation (rxn01208_c0)
   H+ + 2-isopropyl-3-oxosuccinate -> CO2 + 4MOP  (cytosol_0)
   Genes: fig.6666666.1085954.peg.3066

6. 2 3 Dihydroxy 3 methylpentanoate hydro lyase (rxn03437_c0), EC 4.2.1.9
   2,3-Dihydroxy-3-methylvalerate -> H2O + 3MOP  (cytosol_0)
   Genes: fig.6666666.1085954.peg.3154 or fig.6666666.1085954.peg.3701

7. 2R 3S 3 methylmalate NAD plus oxidoreductase (rxn00735_c0), EC 1.1.1.85
   NADH + CO2 + 2-Oxobutyrate <-> NAD + D-erythro-3-Methylmalate  (cytosol_0)
   Genes: fig.6666666.1085954.peg.3066

Genes: fig.6666666.1085954.peg.3719, fig.6666666.1085954.peg.1568, fig.6666666.1085954.peg.3064, fig.6666666.1085954.peg.1567, fig.6666666.1085954.peg.3063, fig.6666666.1085954.peg.3066, fig.6666666.1085954.peg.3154, fig.6666666.1085954.peg.3701